Arginine and proline metabolism in Candidatus Vesicomyidisocius calyptogenae
Subsystem of KBase model GCF_000010405.1, a genome-scale metabolic model of Candidatus Vesicomyidisocius calyptogenae. It holds 12 reactions and 9 genes.
The model file names no subsystems; reactions are grouped by the subsystem or pathway that their identifiers have in BiGG, VMH, KEGG or MetaCyc, so a group may be only a fragment of its pathway.

1. N2-Acetyl-L-ornithine:2-oxoglutarate aminotransferase, EC 2.6.1.11
   2-Oxoglutarate + N-Acetylornithine <-> L-Glutamate + 2-Acetamido-5-oxopentanoate  (cytosol)
   Genes: COSY_RS02080
   KEGG R02283

2. ATP:L-glutamate 5-phosphotransferase, EC 2.7.2.11
   ATP + L-Glutamate <-> ADP + L-Glutamyl 5-phosphate  (cytosol)
   Genes: COSY_RS01885
   KEGG R00239

3. L-glutamate-5-semialdehyde:NADP+ 5-oxidoreductase (phosphorylating), EC 1.2.1.41
   NADPH + H+ + L-Glutamyl 5-phosphate -> NADP + Phosphate + L-Glutamate5-semialdehyde  (cytosol)
   Genes: COSY_RS00665
   KEGG R03313

4. L-glutamate 5-semialdehyde dehydratase (spontaneous)
   L-Glutamate5-semialdehyde -> H2O + H+ + 1-Pyrroline-5-carboxylate  (cytosol)
   KEGG R03314

5. L-Proline:NADP+ 5-oxidoreductase, EC 1.5.1.2
   NADP + L-Proline <-> NADPH + 2 H+ + 1-Pyrroline-5-carboxylate  (cytosol)
   Genes: COSY_RS00595
   KEGG R01251

6. L-Proline:NAD+ 5-oxidoreductase, EC 1.5.1.2
   NAD + L-Proline <-> NADH + 2 H+ + 1-Pyrroline-5-carboxylate  (cytosol)
   Genes: COSY_RS00595
   KEGG R01248

7. Acetyl-CoA:L-glutamate N-acetyltransferase, EC 2.3.1.1
   Acetyl-CoA + L-Glutamate -> CoA + H+ + N-Acetyl-L-glutamate  (cytosol)
   Genes: COSY_RS02410 and COSY_RS03290
   KEGG R00259

8. N2-Acetyl-L-ornithine:L-glutamate N-acetyltransferase, EC 2.3.1.35
   L-Glutamate + N-Acetylornithine <-> Ornithine + N-Acetyl-L-glutamate  (cytosol)
   Genes: COSY_RS03290
   KEGG R02282

9. Carbamoyl-phosphate:L-ornithine carbamoyltransferase, EC 2.1.3.3
   Ornithine + Carbamoylphosphate -> Phosphate + H+ + Citrulline  (cytosol)
   Genes: COSY_RS02075
   KEGG R01398

10. L-ornithine carboxy-lyase (putrescine-forming), EC 4.1.1.17
   Ornithine + H+ -> CO2 + Putrescine  (cytosol)
   KEGG R00670

11. ATP:N-acetyl-L-glutamate 5-phosphotransferase, EC 2.7.2.8
   ATP + N-Acetyl-L-glutamate <-> ADP + n-acetylglutamyl-phosphate  (cytosol)
   Genes: COSY_RS01100
   KEGG R02649

12. N-acetyl-L-glutamate-5-semialdehyde:NADP+ 5-oxidoreductase (phosphrylating), EC 1.2.1.38
   NADPH + H+ + n-acetylglutamyl-phosphate -> NADP + Phosphate + 2-Acetamido-5-oxopentanoate  (cytosol)
   Genes: COSY_RS04840
   KEGG R03443

Genes: COSY_RS01885, COSY_RS02410, COSY_RS03290, COSY_RS02080, COSY_RS01100, COSY_RS00595, COSY_RS00665, COSY_RS04840, COSY_RS02075